One subsystem of AGORA2 Staphylococcus aureus 3957, a genome-scale metabolic model of Staphylococcus aureus 3957, version 2.01: 8 reactions and 5 genes.

1. 1-deoxy-D-xylulose 5-phosphate synthase, EC 4.1.3.37
   Glyceraldehyde 3-phosphate + proton + Pyruvate → Carbon dioxide + 1-deoxy-D-xylulose 5-phosphate  (cytosol)

2. geranylgeranyltranstransferase, EC 2.5.1.81
   2-trans,6-trans,10-trans-geranylgeranyl diphosphate(3-) + Isopentenyl diphosphate → all-trans-Pentaprenyl diphosphate + Diphosphate  (cytosol)
   Genes: G348_RS0111510 or G348_RS0111520

3. trans-pentaprenyltranstransferase, EC 2.5.1.90
   Isopentenyl diphosphate + all-trans-Pentaprenyl diphosphate → all-trans-Hexaprenyl diphosphate + Diphosphate  (cytosol)
   Genes: G348_RS0111510 or G348_RS0111520

4. trans-hexaprenyltranstransferase, EC 2.5.1.30
   all-trans-Hexaprenyl diphosphate + Isopentenyl diphosphate → all-trans-Heptaprenyl diphosphate + Diphosphate  (cytosol)
   Genes: G348_RS0111510 and G348_RS0111520

5. all-trans-Heptaprenyltransferase, EC 2.5.1.90
   all-trans-Heptaprenyl diphosphate + Isopentenyl diphosphate → all-trans-Octaprenyl diphosphate + Diphosphate  (cytosol)

6. 2-C-methyl-D-erythritol 4-phosphate cytidylyltransferase, EC 2.7.7.60
   2-C-methyl-D-erythritol 4-phosphate + CTP + proton → 4-(cytidine 5-diphospho)-2-C-methyl-D-erythritol + Diphosphate  (cytosol)
   Genes: G348_RS0112850 or G348_RS0112830

7. 4-(cytidine 5-diphospho)-2-C-methyl-D-erythritol kinase, EC 2.7.1.148
   4-(cytidine 5-diphospho)-2-C-methyl-D-erythritol + ATP → 2-phospho-4-(cytidine 5-diphospho)-2-C-methyl-D-erythritol + ADP + proton  (cytosol)
   Genes: G348_RS0100085

8. prenyl transferase, EC 2.5.1.30
   Farnesyl diphosphate + 4 Isopentenyl diphosphate → all-trans-Heptaprenyl diphosphate + 4 Diphosphate  (cytosol)

Genes: G348_RS0100085, G348_RS0111510, G348_RS0111520, G348_RS0112850, G348_RS0112830

Subsystem: Terpenoid backbone biosynthesis